Glycine, serine, alanine, and threonine metabolism in Bacteroides sp. 2_1_33B
Subsystem of AGORA 1.03 Bacteroides sp. 2_1_33B, a genome-scale metabolic model of Bacteroides sp. 2_1_33B. It holds 22 reactions and 24 genes.

1. aspartate kinase, irreversible (ASPKi)
   L-aspartate(1-) + ATP => 4-Phospho-L-aspartate + ADP  (cytosol)
   Genes: 469589.3.peg.1290 or 469589.3.peg.2588 or 469589.3.peg.3363 or 469589.3.peg.878

2. aspartate-semialdehyde dehydrogenase (ASAD), EC 1.2.1.11
   L-Aspartate 4-semialdehyde + NADP+ + phosphate <=> 4-Phospho-L-aspartate + H+ + NADPH  (cytosol)
   Genes: 469589.3.peg.2160

3. Choline sulfate sulfohydrolase (CHOLSH), EC 3.1.6.6
   Choline sulfate + H2O => Choline + H+ + sulfate  (cytosol)
   Genes: 469589.3.peg.3175

4. glycerate dehydrogenase (GLYD)
   H+ + 3-hydroxypyruvate + NADH <=> D-glycerate + NAD+  (cytosol)
   Genes: 469589.3.peg.1616

5. Glycerate dehydrogenase (NADP) (GLYDy)
   H+ + 3-hydroxypyruvate + NADPH <=> D-glycerate + NADP+  (cytosol)
   Genes: 469589.3.peg.1616

6. homoserine dehydrogenase (NADH) (HSDx)
   L-homoserine + NAD+ <=> L-Aspartate 4-semialdehyde + H+ + NADH  (cytosol)
   Genes: 469589.3.peg.3363

7. homoserine dehydrogenase (NADPH) (HSDy), EC 1.1.1.3
   L-homoserine + NADP+ <=> L-Aspartate 4-semialdehyde + H+ + NADPH  (cytosol)
   Genes: 469589.3.peg.3363

8. homoserine kinase (HSK), EC 2.7.1.39
   ATP + L-homoserine => ADP + H+ + O-phosphonato-L-homoserine(2-)  (cytosol)
   Genes: 469589.3.peg.3364 or 469589.3.peg.761

9. Threonine Synthase (THRS), EC 4.2.3.1
   H2O + O-phosphonato-L-homoserine(2-) => phosphate + L-threonine  (cytosol)
   Genes: 469589.3.peg.3365

10. Threonine aldolase (THRAi)
   L-threonine => acetaldehyde + Glycine  (cytosol)
   Genes: 469589.3.peg.1196

11. glycine-cleavage complex (GCCa), EC 1.4.4.2
   Glycine + H+ + Lipoylprotein => S-Aminomethyldihydrolipoylprotein + CO2  (cytosol)
   Genes: 469589.3.peg.1035

12. glycine cleavage complex (GCCb), EC 2.1.2.10
   S-Aminomethyldihydrolipoylprotein + 5,6,7,8-Tetrahydrofolate => Dihydrolipolprotein + 5,10-Methylenetetrahydrofolate + Ammonium  (cytosol)
   Genes: 469589.3.peg.2221 and 469589.3.peg.3298

13. glycine-cleavage complex (GCCc), EC 1.8.1.4
   Dihydrolipolprotein + NAD+ => H+ + Lipoylprotein + NADH  (cytosol)
   Genes: (469589.3.peg.1035 and 469589.3.peg.2221) or 469589.3.peg.1536 or 469589.3.peg.2221

14. Glycine Hydroxymethyltransferase, Reversible (GHMT2r), EC 2.1.2.1
   L-serine + 5,6,7,8-Tetrahydrofolate <=> Glycine + H2O + 5,10-Methylenetetrahydrofolate  (cytosol)
   Genes: 469589.3.peg.226

15. glycine C-acetyltransferase (GLYAT), EC 2.3.1.29, 2.3.1.37
   Acetyl-CoA + Glycine <=> L-2-amino-3-oxobutanoic acid + CoA  (cytosol)
   Genes: 469589.3.peg.2422 or 469589.3.peg.318

16. L-2-amino-3-oxobutanoate decarboxylation (spontaneous) (AOBUTDs), EC 1.1.1.381
   L-2-amino-3-oxobutanoic acid + H+ => ammonioacetone + CO2  (cytosol)

17. aminopropanol dehydrogenase (APPLDH)
   ammonioacetone + H+ + NADH => 1-Aminopropan-2-ol + NAD+  (cytosol)

18. L-threonine dehydrogenase (THRD), EC 1.1.1.103
   NAD+ + L-threonine => L-2-amino-3-oxobutanoic acid + H+ + NADH  (cytosol)
   Genes: 469589.3.peg.319

19. L-Threonine Deaminase (THRD_L), EC 4.3.1.19
   L-threonine => 2-Oxobutanoate + Ammonium  (cytosol)
   Genes: 469589.3.peg.2528

20. 3-Phospho-D-glycerateNAD+ 2-oxidoreductase (PGCDr)
   3-Phospho-D-glycerate + NAD+ <=> 3-phosphonatooxypyruvate(3-) + H+ + NADH  (cytosol)
   Genes: 469589.3.peg.1070 or 469589.3.peg.3536

21. Phosphoserine Transaminase (PSERT), EC 2.6.1.52
   3-phosphonatooxypyruvate(3-) + L-glutamate(1-) => 2-Oxoglutarate + O-Phospho-L-serine  (cytosol)
   Genes: 469589.3.peg.1069

22. Phosphoserine Phosphatase (L-Serine) (PSP_L), EC 3.1.3.3
   H2O + O-Phospho-L-serine => phosphate + L-serine  (cytosol)
   Genes: 469589.3.peg.435

Genes: 469589.3.peg.2160, 469589.3.peg.1290, 469589.3.peg.2588, 469589.3.peg.3363, 469589.3.peg.878, 469589.3.peg.3175, 469589.3.peg.1035, 469589.3.peg.2221, 469589.3.peg.3298, 469589.3.peg.1536, 469589.3.peg.226, 469589.3.peg.2422, 469589.3.peg.318, 469589.3.peg.1616, 469589.3.peg.3364, 469589.3.peg.761, 469589.3.peg.1070, 469589.3.peg.3536, 469589.3.peg.1069, 469589.3.peg.435, 469589.3.peg.1196, 469589.3.peg.319, 469589.3.peg.2528, 469589.3.peg.3365